AGORA2 Helicobacter pylori Hp M4: genome-scale metabolic model of Helicobacter pylori Hp M4 (version 2.01)
AGORA2 reconstructs the metabolism of human-associated microbes: drafts from KBase/ModelSEED refined with the DEMETER pipeline (Heinken et al. 2023, PMID 36658342).

The model has 1282 reactions, 1330 metabolites and 618 genes. Metabolites by compartment: cytoplasm 1112, extracellular 109, periplasm 109.
Reactions are grouped by the subsystem they have in other AGORA2 strains.

Subsystems (reactions, genes):
- Transport, periplasmatic: 209, 0
- Glycerophospholipid metabolism: 148, 34
- Exchange/demand reaction: 124, 108
- Fatty acid synthesis: 99, 6
- Nucleotide interconversion: 52, 28
- Cell wall biosynthesis: 35, 26
- Lipopolysaccharide biosynthesis: 31, 21
- Folate metabolism: 25, 20
- Arginine and proline metabolism: 24, 32
- Glycolysis/gluconeogenesis: 20, 19
- Ubiquinone and other terpenoid-quinone biosynthesis: 19, 8
- Pentose phosphate pathway: 19, 14
- Peptide metabolism: 18, 2
- Xenobiotics metabolism: 18, 10
- Valine, leucine, and isoleucine metabolism: 15, 8
- Citric acid cycle: 15, 16
- Glycine, serine, alanine, and threonine metabolism: 15, 17
- NAD metabolism: 15, 12
- Terpenoid backbone biosynthesis: 14, 9
- Lysine metabolism: 13, 17
- Tryptophan metabolism: 13, 20
- Methionine and cysteine metabolism: 13, 12
- Flavonoid, isoflavonoid, and polyphenol metabolism: 13, 8
- Vitamin B6 metabolism: 12, 13
- CoA synthesis: 11, 10
- Purine synthesis: 11, 6
- Miscellaneous: 11, 19
- Vitamin B2 metabolism: 11, 10
- Purine catabolism: 10, 10
- Vitamin B12 metabolism: 10, 1
- Alanine and aspartate metabolism: 10, 10
- Phenylalanine metabolism: 10, 12
- Fatty acid oxidation: 9, 7
- Pyruvate metabolism: 9, 18
- Pyrimidine synthesis: 9, 11
- Fructose and mannose metabolism: 9, 11
- Glutathione metabolism: 8, 5
- Aminosugar metabolism: 8, 11
- Biotin metabolism: 8, 8
- Heme synthesis: 8, 8
- Pyrimidine catabolism: 7, 6
- Propanoate metabolism: 7, 10
- Glutamate metabolism: 7, 8
- Tyrosine metabolism: 6, 7
- Pentose and glucuronate interconversions: 6, 7
- Respiration: 6, 6
- Thiamine metabolism: 6, 11
- Sulfur metabolism: 5, 7
- Urea cycle: 5, 7
- Nucleotide sugar metabolism: 4, 2
- Phenylpropanoid biosynthesis: 4, 2
- Drug metabolism: 4, 2
- Galactose metabolism: 4, 8
- Cholesterol metabolism: 4, 3
- O-glycan degradation: 4, 1
- Vitamin A metabolism: 4, 5
- Beta-alanine metabolism: 3, 4
- N-glycan degradation: 3, 3
- Bile acid metabolism: 3, 1
- Tetrahydrobiopterin metabolism: 3, 2
- Methane metabolism: 3, 2
- Inositol phosphate metabolism: 3, 4
- ROS detoxification: 3, 7
- Ascorbate and aldarate metabolism: 2, 3
- Zeatin biosynthesis: 2, 2
- Aminobenzoate degradation: 2, 2
- Nucleotide salvage pathway: 2, 3
- Atrazine degradation: 2, 2
- Oxidative phosphorylation: 2, 3
- Squalene and cholesterol synthesis: 2, 3
- tRNA Charging: 2, 3
- Glyoxylate and dicarboxylate metabolism: 2, 1
- Selenoamino acid metabolism: 2, 2
- Histidine metabolism: 2, 3
- Taurine and hypotaurine metabolism: 2, 4
- Histone phosphorylation: 2, 4
- Limonene and pinene degradation: 2, 2
- Unassigned: 2, 1
- Benzoate degradation: 1, 1
- Butanoate metabolism: 1, 2
- Carbon fixation pathways in prokaryotes: 1, 2
- Plant polysaccharide degradation: 1, 1
- Steroid metabolism: 1, 1
- Transport, extracellular: 1, 0
- C5-branched dibasic acid metabolism: 1, 2
- Geraniol degradation: 1, 2
- Sphingolipid metabolism: 1, 2
- Naphthalene degradation: 1, 1
- Cyanoamino acid metabolism: 1, 2
- Starch and sucrose metabolism: 1, 1
- Isoquinoline alkaloid biosynthesis: 1, 1
- Others: 1, 2
- CoA catabolism: 1, 1
- Bile acid synthesis: 1, 2
- Reactions with no subsystem: 1, 0